MegaModel for ASV00004;seqs=6473178;samples=1764 from 2 members (ModelSEED/MicrobiomeNotebooks): Pentose and glucuronate interconversions
Organism: an organism or community that the file does not name
3 reactions and 3 genes.
The model file names no subsystems; reactions are grouped by the subsystem or pathway that their identifiers have in BiGG, VMH, KEGG or MetaCyc, so a group may be only a fragment of its pathway.

- L-arabinitol + Nicotinamide adenine dinucleotide phosphate ⇌ L-arabinose + proton + Nicotinamide adenine dinucleotide phosphate - reduced in the cytosol. L-arabinitol:NADP oxidoreductase (EC 1.1.1.21), encoded by C0L91_RS01410.
- L-Ribulose 5-phosphate ⇌ L-Xylulose 5-phosphate in the cytosol. L-ribulose-5-phosphate 3-epimerase, encoded by 930942.3.818_38.peg.
- L-Xylulose 1-phosphate → Dihydroxyacetone phosphate + glycolaldehyde in the cytosol. Rhamnulose-1-phosphate aldolase (xylulose-1-phosphate) (EC 4.1.2.19), encoded by g.3735.peg.1187.

Genes: C0L91_RS01410, 930942.3.818_38.peg, g.3735.peg.1187